SRR9205809.asm1 (Gibbons-Lab/2021_microbiome_course_data): Glutamate metabolism
Organism: an organism or community that the file does not name
8 reactions and 10 genes.
The model file names no subsystems; reactions are grouped by the subsystem or pathway that their identifiers have in BiGG, VMH, KEGG or MetaCyc, so a group may be only a fragment of its pathway.

1. Glutaminase, EC 1.4.1.13, 1.4.7.1, 3.5.1.2, 3.5.1.38, 4.3.3.6, 6.3.4.2, 6.3.5.2, 6.3.5.4, 6.3.5.5
   L-Glutamine + H2O → L-Glutamate + Ammonium  (cytosol)
   Genes: k141_27_152 or k141_48_141 or k141_49_182 or k141_49_183 or k141_5_19

2. Glutamate Decarboxylase, EC 4.1.1.15
   L-Glutamate + H+ → 4-Aminobutanoate + CO2  (cytosol)
   Genes: k141_27_114

3. Glutamate dehydrogenase  NAD, EC 1.4.1.2, 1.4.1.3, 1.4.1.4
   L-Glutamate + H2O + Nicotinamide adenine dinucleotide ⇌ 2-Oxoglutarate + H+ + Nicotinamide adenine dinucleotide - reduced + Ammonium  (cytosol)
   Genes: k141_17_35

4. Glutamate dehydrogenase (NADP), EC 1.4.1.13, 1.4.1.3, 1.4.1.4
   L-Glutamate + H2O + Nicotinamide adenine dinucleotide phosphate ⇌ 2-Oxoglutarate + H+ + Nicotinamide adenine dinucleotide phosphate - reduced + Ammonium  (cytosol)
   Genes: k141_17_35 or k141_48_141 or k141_49_14

5. Glutamate synthase  NADH2, EC 1.4.1.14
   2-Oxoglutarate + L-Glutamine + H+ + Nicotinamide adenine dinucleotide - reduced → 2 L-Glutamate + Nicotinamide adenine dinucleotide  (cytosol)
   Genes: k141_48_141 or k141_49_69

6. Glutamate synthase (NADPH), EC 1.4.1.13
   2-Oxoglutarate + L-Glutamine + H+ + Nicotinamide adenine dinucleotide phosphate - reduced → 2 L-Glutamate + Nicotinamide adenine dinucleotide phosphate  (cytosol)
   Genes: k141_48_141 or k141_49_69

7. Glutaminase, EC 1.4.1.13, 1.4.7.1, 3.5.1.2, 3.5.1.38, 4.3.3.6, 6.3.4.2, 6.3.5.2, 6.3.5.4, 6.3.5.5
   L-Glutamine + H2O → L-Glutamate + Ammonium  (periplasm)
   Genes: k141_46_23

8. UDP N acetylglucosamine diphosphorylase, EC 2.7.7.23
   N-Acetyl-D-glucosamine 1-phosphate + H+ + UTP ⇌ Diphosphate + UDP-N-acetyl-D-galactosamine  (cytosol)